Metabolic pathways - Bartonella quintana Toulouse (part 3 of 4)
KEGG pathway bqu01100
Organism: Bartonella quintana Toulouse (Prokaryotes > Bacteria > Alphaproteobacteria > Bartonella)
Genes are placed on KEGG's reference pathway by orthology. The organism may not use every step.

## C5 isoprenoid biosynthesis, non-mevalonate pathway (module M00096, partly present)
Step 6: 2-C-Methyl-D-erythritol 2,4-cyclodiphosphate <=> 1-Hydroxy-2-methyl-2-butenyl 4-diphosphate. 2-C-Methyl-D-erythritol 2,4-cyclodiphosphate + 2 Reduced ferredoxin <=> 1-Hydroxy-2-methyl-2-butenyl 4-diphosphate + H2O + 2 Oxidized ferredoxin (R08689, EC 1.17.7.1). Catalysed by (E)-4-hydroxy-3-methylbut-2-enyl-diphosphate synthase: gcpE (BQ12180). Alternatively: 1-Hydroxy-2-methyl-2-butenyl 4-diphosphate + H2O + Oxidized flavodoxin <=> 2-C-Methyl-D-erythritol 2,4-cyclodiphosphate + Reduced flavodoxin (R10859, EC 1.17.7.3). Catalysed by (E)-4-hydroxy-3-methylbut-2-enyl-diphosphate synthase: gcpE.
Step 7: 1-Hydroxy-2-methyl-2-butenyl 4-diphosphate <=> Isopentenyl diphosphate. 1-Hydroxy-2-methyl-2-butenyl 4-diphosphate + 2 Reduced ferredoxin + 2 H+ <=> Isopentenyl diphosphate + 2 Oxidized ferredoxin + H2O (R05884, EC 1.17.7.4). Catalysed by 4-hydroxy-3-methylbut-2-en-1-yl diphosphate reductase: lytB (BQ03600).
Step 8: Isopentenyl diphosphate <=> Dimethylallyl diphosphate. Reaction R01123. No gene is listed for this step.

## De novo pyrimidine biosynthesis, glutamine (+ PRPP) => UMP (module M00051, partly present)
Step 1: L-Glutamine <=> Carbamoyl phosphate. 2 ATP + L-Glutamine + HCO3- + H2O <=> 2 ADP + Orthophosphate + L-Glutamate + Carbamoyl phosphate (R00575, EC 6.3.5.5). Catalysed by carbamoyl-phosphate synthase large subunit: carB (BQ09240); carbamoyl-phosphate synthase small subunit: carA (BQ09220).
Step 2: Carbamoyl phosphate <=> N-Carbamoyl-L-aspartate. Carbamoyl phosphate + L-Aspartate <=> Orthophosphate + N-Carbamoyl-L-aspartate (R01397, EC 2.1.3.2). Catalysed by aspartate carbamoyltransferase catalytic subunit: pyrB (BQ06380).
Step 3: N-Carbamoyl-L-aspartate <=> (S)-Dihydroorotate. (S)-Dihydroorotate + H2O <=> N-Carbamoyl-L-aspartate (R01993, EC 3.5.2.3). Catalysed by dihydroorotase: pyrC1 (BQ04350), pyrC2 (BQ06390).
Step 4: (S)-Dihydroorotate <=> Orotate. (S)-Dihydroorotate + Quinone <=> Orotate + Hydroquinone (R01868, EC 1.3.5.2). Catalysed by dihydroorotate dehydrogenase: pyrD (BQ02890).
Step 5: Orotate + 5-Phospho-alpha-D-ribose 1-diphosphate <=> Orotidine 5'-phosphate. Orotidine 5'-phosphate + Diphosphate <=> Orotate + 5-Phospho-alpha-D-ribose 1-diphosphate (R01870, EC 2.4.2.10). Catalysed by orotate phosphoribosyltransferase: pyrE (BQ04240).
Step 6: Orotidine 5'-phosphate <=> UMP. Orotidine 5'-phosphate <=> UMP + CO2 (R00965, EC 4.1.1.23). Catalysed by orotidine-5'-phosphate decarboxylase: pyrF (BQ10840).

## Ubiquinone biosynthesis, prokaryotes, chorismate (+ polyprenyl-PP) => ubiquinol (module M00117, partly present)
Step 1: Chorismate <=> 4-Hydroxybenzoate. 4-Hydroxybenzoate + Pyruvate <=> Chorismate (R01302, EC 4.1.3.40). Catalysed by chorismate lyase: ubiC (BQ09210).
Step 2: 4-Hydroxybenzoate + all-trans-Polyprenyl diphosphate <=> 4-Hydroxy-3-polyprenylbenzoate. all-trans-Polyprenyl diphosphate + 4-Hydroxybenzoate <=> 4-Hydroxy-3-polyprenylbenzoate + Diphosphate (R05000, EC 2.5.1.39). Catalysed by 4-hydroxybenzoate polyprenyltransferase: ubiA (BQ03470).
Step 3: 4-Hydroxy-3-polyprenylbenzoate <=> 2-Polyprenylphenol. Reaction R04985. No gene is listed for this step.
Step 4: 2-Polyprenylphenol <=> 2-Polyprenyl-6-hydroxyphenol. Reaction R08768. No gene is listed for this step.
Step 5: 2-Polyprenyl-6-hydroxyphenol <=> 2-Polyprenyl-6-methoxyphenol. 2-Polyprenyl-6-hydroxyphenol + S-Adenosyl-L-methionine <=> 2-Polyprenyl-6-methoxyphenol + S-Adenosyl-L-homocysteine (R08769, EC 2.1.1.222). Catalysed by 2-polyprenyl-6-hydroxyphenyl methylase / 3-demethylubiquinone-9 3-methyltransferase: ubiG (BQ03050).
Step 6: 2-Polyprenyl-6-methoxyphenol <=> 2-Methoxy-6-all-trans-polyprenyl-1,4-benzoquinol. 2-Polyprenyl-6-methoxyphenol + Oxygen <=> 2-Methoxy-6-all-trans-polyprenyl-1,4-benzoquinol + H2O (R12658, EC 1.14.13.-). Catalysed by 2-octaprenyl-6-methoxyphenol hydroxylase: ubiH (BQ06030), BQ12440.
Step 7: 2-Methoxy-6-all-trans-polyprenyl-1,4-benzoquinol <=> 5-Methoxy-2-methyl-3-(all-trans-polyprenyl)benzene-1,4-diol. S-Adenosyl-L-methionine + 2-Methoxy-6-all-trans-polyprenyl-1,4-benzoquinol <=> S-Adenosyl-L-homocysteine + 5-Methoxy-2-methyl-3-(all-trans-polyprenyl)benzene-1,4-diol (R09737, EC 2.1.1.201). Catalysed by demethylmenaquinone methyltransferase / 2-methoxy-6-polyprenyl-1,4-benzoquinol methylase: ubiE (BQ00360).
Step 8: 5-Methoxy-2-methyl-3-(all-trans-polyprenyl)benzene-1,4-diol <=> 3-Demethylubiquinol. Reaction R12067. No gene is listed for this step.
Step 9: 3-Demethylubiquinol <=> Ubiquinol. S-Adenosyl-L-methionine + 3-Demethylubiquinol <=> S-Adenosyl-L-homocysteine + Ubiquinol (R12657, EC 2.1.1.64). Catalysed by 2-polyprenyl-6-hydroxyphenyl methylase / 3-demethylubiquinone-9 3-methyltransferase: ubiG.

## Pyridoxal phosphate biosynthesis, erythrose-4P => pyridoxal-P (module M00124, partly present)
Step 1: D-Erythrose 4-phosphate <=> 4-Phospho-D-erythronate. Reaction R01825. No gene is listed for this step.
Step 2: 4-Phospho-D-erythronate <=> 2-Oxo-3-hydroxy-4-phosphobutanoate. Reaction R04210. No gene is listed for this step.
Step 3: 2-Oxo-3-hydroxy-4-phosphobutanoate <=> O-Phospho-4-hydroxy-L-threonine. O-Phospho-4-hydroxy-L-threonine + 2-Oxoglutarate <=> 2-Oxo-3-hydroxy-4-phosphobutanoate + L-Glutamate (R05085, EC 2.6.1.52). Catalysed by phosphoserine aminotransferase: serC (BQ02790).
Step 4: O-Phospho-4-hydroxy-L-threonine <=> 2-Amino-3-oxo-4-phosphonooxybutyrate. O-Phospho-4-hydroxy-L-threonine + NAD+ <=> 2-Amino-3-oxo-4-phosphonooxybutyrate + NADH + H+ (R05681, EC 1.1.1.262). Catalysed by 4-hydroxythreonine-4-phosphate dehydrogenase: pdxA (BQ04590).
Step 5: 2-Amino-3-oxo-4-phosphonooxybutyrate <=> 3-Amino-2-oxopropyl phosphate. 2-Amino-3-oxo-4-phosphonooxybutyrate <=> 3-Amino-2-oxopropyl phosphate + CO2 (R07406, EC 1.1.1.262). Catalysed by 4-hydroxythreonine-4-phosphate dehydrogenase: pdxA.
Step 6: 3-Amino-2-oxopropyl phosphate <=> Pyridoxine phosphate. 3-Amino-2-oxopropyl phosphate + 1-Deoxy-D-xylulose 5-phosphate <=> Pyridoxine phosphate + Orthophosphate + 2 H2O (R05838, EC 2.6.99.2). Catalysed by pyridoxine 5-phosphate synthase: pdxJ (BQ08550).
Step 7: Pyridoxine phosphate <=> Pyridoxal phosphate. Pyridoxine phosphate + Oxygen <=> Hydrogen peroxide + Pyridoxal phosphate (R00278, EC 1.4.3.5). Catalysed by pyridoxamine 5'-phosphate oxidase: pdxH (BQ03480).

## Thiamine biosynthesis, prokaryotes, AIR (+ DXP/glycine) => TMP/TPP (module M00895, partly present)
Step 1: Sulfur-carrier protein <=> Adenylyl-[sulfur-carrier protein]. Reaction R07459. No gene is listed for this step.
Step 2: Adenylyl-[sulfur-carrier protein] <=> Thiocarboxy-[sulfur-carrier protein]. Reaction R07461. No gene is listed for this step.
Step 3: New starting compound: Glycine <=> Iminoglycine. Glycine + Oxygen <=> Iminoglycine + Hydrogen peroxide (R07463, EC 1.4.3.19). Catalysed by glycine oxidase: thiO (BQ04100).
Step 4: 1-Deoxy-D-xylulose 5-phosphate + Iminoglycine + Thiocarboxy-[sulfur-carrier protein] <=> 2-[(2R,5Z)-2-Carboxy-4-methylthiazol-5(2H)-ylidene]ethyl phosphate. 1-Deoxy-D-xylulose 5-phosphate + Iminoglycine + Thiocarboxy-[sulfur-carrier protein] <=> 2-[(2R,5Z)-2-Carboxy-4-methylthiazol-5(2H)-ylidene]ethyl phosphate + Sulfur-carrier protein + 2 H2O (R10247, EC 2.8.1.10). Catalysed by thiazole synthase: thiG (BQ04080).
Step 5: 2-[(2R,5Z)-2-Carboxy-4-methylthiazol-5(2H)-ylidene]ethyl phosphate <=> 2-(2-Carboxy-4-methylthiazol-5-yl)ethyl phosphate. Reaction R09977. No gene is listed for this step.
Step 6: New starting compound: Aminoimidazole ribotide <=> 4-Amino-2-methyl-5-(phosphooxymethyl)pyrimidine. Aminoimidazole ribotide + S-Adenosyl-L-methionine <=> 4-Amino-2-methyl-5-(phosphooxymethyl)pyrimidine + 5'-Deoxyadenosine + L-Methionine + Formate + CO (R03472, EC 4.1.99.17). Catalysed by phosphomethylpyrimidine synthase: thiC (BQ04110).
Step 7: 4-Amino-2-methyl-5-(phosphooxymethyl)pyrimidine <=> 4-Amino-5-hydroxymethyl-2-methylpyrimidine diphosphate. ATP + 4-Amino-2-methyl-5-(phosphooxymethyl)pyrimidine <=> ADP + 4-Amino-5-hydroxymethyl-2-methylpyrimidine diphosphate (R04509, EC 2.7.4.7). Catalysed by hydroxymethylpyrimidine/phosphomethylpyrimidine kinase: thiD1 (BQ04060), thiD2 (BQ13200).
Step 8: 4-Amino-5-hydroxymethyl-2-methylpyrimidine diphosphate + 2-(2-Carboxy-4-methylthiazol-5-yl)ethyl phosphate <=> Thiamin monophosphate. 4-Amino-5-hydroxymethyl-2-methylpyrimidine diphosphate + 2-(2-Carboxy-4-methylthiazol-5-yl)ethyl phosphate <=> Thiamin monophosphate + Diphosphate + CO2 (R10712, EC 2.5.1.3). Catalysed by thiamine-phosphate pyrophosphorylase: thiE1 (BQ04070), thiE2 (BQ11920).
Step 9: Thiamin monophosphate <=> Thiamin diphosphate. Reaction R00617. No gene is listed for this step.

## CMP-KDO biosynthesis, ribulose-5P => CMP-KDO (module M00063, partly present)
Step 1: D-Ribulose 5-phosphate <=> D-Arabinose 5-phosphate. D-Arabinose 5-phosphate <=> D-Ribulose 5-phosphate (R01530, EC 5.3.1.13). Catalysed by arabinose-5-phosphate isomerase: BQ01650.
Step 2: D-Arabinose 5-phosphate <=> 3-Deoxy-D-manno-octulosonate 8-phosphate. 3-Deoxy-D-manno-octulosonate 8-phosphate + Orthophosphate <=> Phosphoenolpyruvate + D-Arabinose 5-phosphate + H2O (R03254, EC 2.5.1.55). Catalysed by 2-dehydro-3-deoxyphosphooctonate aldolase (KDO 8-P synthase): kdsA (BQ04870).
Step 3: 3-Deoxy-D-manno-octulosonate 8-phosphate <=> 3-Deoxy-D-manno-octulosonate. Reaction R03350. No gene is listed for this step.
Step 4: 3-Deoxy-D-manno-octulosonate <=> CMP-3-deoxy-D-manno-octulosonate. CTP + 3-Deoxy-D-manno-octulosonate <=> Diphosphate + CMP-3-deoxy-D-manno-octulosonate (R03351, EC 2.7.7.38). Catalysed by 3-deoxy-manno-octulosonate cytidylyltransferase (CMP-KDO synthetase): kdsB (BQ02230).

## C1-unit interconversion, prokaryotes (module M00140, partly present)
Step 1: Tetrahydrofolate <=> 5,10-Methylenetetrahydrofolate. 5,10-Methylenetetrahydrofolate + Glycine + H2O <=> Tetrahydrofolate + L-Serine (R00945, EC 2.1.2.1). Catalysed by glycine hydroxymethyltransferase: glyA (BQ05390).
Step 2: 5,10-Methylenetetrahydrofolate <=> 5,10-Methenyltetrahydrofolate. 5,10-Methylenetetrahydrofolate + NADP+ <=> 5,10-Methenyltetrahydrofolate + NADPH (R01220, EC 1.5.1.5). Catalysed by methylenetetrahydrofolate dehydrogenase (NADP+) / methenyltetrahydrofolate cyclohydrolase: folD (BQ02960).
Step 3: 5,10-Methenyltetrahydrofolate <=> 10-Formyltetrahydrofolate. 5,10-Methenyltetrahydrofolate + H2O <=> 10-Formyltetrahydrofolate + H+ (R01655, EC 3.5.4.9). Catalysed by methylenetetrahydrofolate dehydrogenase (NADP+) / methenyltetrahydrofolate cyclohydrolase: folD.
Step 4: 10-Formyltetrahydrofolate <=> Tetrahydrofolate. Reaction R00943. No gene is listed for this step.

## Pantothenate biosynthesis, valine/L-aspartate => pantothenate (module M00119, partly present)
Step 1: L-Valine <=> 3-Methyl-2-oxobutanoic acid. Reaction R01214 (ilvE), as in step 5 of module M00019.
Step 2: 3-Methyl-2-oxobutanoic acid <=> 2-Dehydropantoate. 5,10-Methylenetetrahydrofolate + 3-Methyl-2-oxobutanoic acid + H2O <=> Tetrahydrofolate + 2-Dehydropantoate (R01226, EC 2.1.2.11). Catalysed by 3-methyl-2-oxobutanoate hydroxymethyltransferase: panB (BQ04320).
Step 3: 2-Dehydropantoate <=> (R)-Pantoate. Reaction R02472. No gene is listed for this step.
Step 4: New starting compound: L-Aspartate <=> beta-Alanine. Reaction R00489. No gene is listed for this step.
Step 5: (R)-Pantoate + beta-Alanine <=> Pantothenate. ATP + (R)-Pantoate + beta-Alanine <=> AMP + Diphosphate + Pantothenate (R02473, EC 6.3.2.1). Catalysed by pantoate--beta-alanine ligase: panC (BQ04310).

## Thiamine salvage pathway, HMP/HET => TMP (module M00899, partly present)
Step 1: 5-(2-Hydroxyethyl)-4-methylthiazole <=> 4-Methyl-5-(2-phosphooxyethyl)thiazole. Reaction R04448. No gene is listed for this step.
Step 2: New starting compound: 4-Amino-5-hydroxymethyl-2-methylpyrimidine <=> 4-Amino-2-methyl-5-(phosphooxymethyl)pyrimidine. ATP + 4-Amino-5-hydroxymethyl-2-methylpyrimidine <=> ADP + 4-Amino-2-methyl-5-(phosphooxymethyl)pyrimidine (R03471, EC 2.7.1.49). Catalysed by hydroxymethylpyrimidine/phosphomethylpyrimidine kinase: thiD1, thiD2.
Step 3: 4-Amino-2-methyl-5-(phosphooxymethyl)pyrimidine <=> 4-Amino-5-hydroxymethyl-2-methylpyrimidine diphosphate. Reaction R04509 (thiD1, thiD2), as in step 7 of module M00895.
Step 4: 4-Amino-5-hydroxymethyl-2-methylpyrimidine diphosphate + 4-Methyl-5-(2-phosphooxyethyl)thiazole <=> Thiamin monophosphate. 4-Amino-5-hydroxymethyl-2-methylpyrimidine diphosphate + 4-Methyl-5-(2-phosphooxyethyl)thiazole <=> Diphosphate + Thiamin monophosphate (R03223, EC 2.5.1.3). Catalysed by thiamine-phosphate pyrophosphorylase: thiE1, thiE2.

## C10-C20 isoprenoid biosynthesis, bacteria (module M00364, partly present)
Step 1: Dimethylallyl diphosphate + Isopentenyl diphosphate <=> Geranyl diphosphate. Dimethylallyl diphosphate + Isopentenyl diphosphate <=> Diphosphate + Geranyl diphosphate (R01658, EC 2.5.1.1). Catalysed by farnesyl diphosphate synthase: ispA (BQ12170).
Step 2: Geranyl diphosphate + Isopentenyl diphosphate <=> trans,trans-Farnesyl diphosphate. Geranyl diphosphate + Isopentenyl diphosphate <=> Diphosphate + trans,trans-Farnesyl diphosphate (R02003, EC 2.5.1.10). Catalysed by farnesyl diphosphate synthase: ispA.
Step 3: trans,trans-Farnesyl diphosphate + Isopentenyl diphosphate <=> Geranylgeranyl diphosphate. Reaction R02061. No gene is listed for this step.

## Methionine degradation (module M00035, partly present)
Step 1: L-Methionine <=> S-Adenosyl-L-methionine. Orthophosphate + Diphosphate + S-Adenosyl-L-methionine <=> ATP + L-Methionine + H2O (R00177, EC 2.5.1.6). Catalysed by S-adenosylmethionine synthetase: metK (BQ02080).
Step 2: S-Adenosyl-L-methionine <=> S-Adenosyl-L-homocysteine. Reaction R04858. No gene is listed for this step.
Step 3: S-Adenosyl-L-homocysteine <=> L-Homocysteine. S-Adenosyl-L-homocysteine + H2O <=> Adenosine + L-Homocysteine (R00192, EC 3.13.2.1). Catalysed by adenosylhomocysteinase: ahcY (BQ00290).
Step 4: L-Serine + L-Homocysteine <=> L-Cystathionine. Reaction R01290. No gene is listed for this step.

## Tyrosine biosynthesis, chorismate => arogenate => tyrosine (module M00040, partly present)
Step 1: Chorismate <=> Prephenate (R01715, EC 5.4.99.5). Catalysed by chorismate mutase: tyrA (BQ12930).
Step 2: Prephenate <=> L-Arogenate. Reaction R01731. No gene is listed for this step.
Step 3: L-Arogenate <=> L-Tyrosine. L-Arogenate + NAD+ <=> L-Tyrosine + CO2 + NADH + H+ (R00732, EC 1.3.1.43). Catalysed by cyclohexadieny/prephenate dehydrogenase: tyrC (BQ13130).

## UDP-Glc biosynthesis, Glc => UDP-Glc (module M00549, partly present)
Step 1: alpha-D-Glucose <=> alpha-D-Glucose 6-phosphate. Reaction R01786 or R02189. No gene is listed for this step.
Step 2: alpha-D-Glucose 6-phosphate <=> D-Glucose 1-phosphate. D-Glucose 1-phosphate <=> alpha-D-Glucose 6-phosphate (R00959, EC 5.4.2.2). Catalysed by phosphoglucomutase: pgm (BQ10790).
Step 3: D-Glucose 1-phosphate <=> UDP-glucose. UTP + D-Glucose 1-phosphate <=> Diphosphate + UDP-glucose (R00289, EC 2.7.7.9). Catalysed by UTP--glucose-1-phosphate uridylyltransferase: galU (BQ01640).

## Further reactions
  5'-Methylthioadenosine <=> S-Methyl-5-thio-D-ribose 1-phosphate. 5'-Methylthioadenosine + Orthophosphate <=> Adenine + S-Methyl-5-thio-D-ribose 1-phosphate (R01402, EC 2.4.2.28). Catalysed by purine-nucleoside/S-methyl-5'-thioadenosine phosphorylase / adenosine deaminase: BQ03320.
  Geranylgeranyl diphosphate <=> Prephytoene diphosphate. 2 Geranylgeranyl diphosphate <=> Diphosphate + Prephytoene diphosphate (R02065, EC 2.5.1.32). Catalysed by 15-cis-phytoene synthase: BQ04820.
  Prephytoene diphosphate <=> 15-cis-Phytoene. Prephytoene diphosphate <=> Diphosphate + 15-cis-Phytoene (R04218, EC 2.5.1.32). Catalysed by 15-cis-phytoene synthase: BQ04820.
  Hydrogenobyrinate a,c diamide <=> Cob(II)yrinate a,c diamide. Hydrogenobyrinate a,c diamide + Cobalt ion + ATP + H2O <=> Cob(II)yrinate a,c diamide + Orthophosphate + ADP + H+ (R05227, EC 6.6.1.2). Catalysed by cobaltochelatase CobS: cobS (BQ12800); cobaltochelatase CobT: cobT (BQ12810).
  L-Glutamate <=> L-Glutamyl-tRNA(Glu). tRNA(Glu) + L-Glutamate + ATP <=> L-Glutamyl-tRNA(Glu) + Diphosphate + AMP (R05578, EC 6.1.1.17). Catalysed by glutamyl-tRNA synthetase: gltX1 (BQ06770), gltX2 (BQ06840).
  Guanosine <=> alpha-D-Ribose 1-phosphate. Guanosine + Orthophosphate <=> Guanine + alpha-D-Ribose 1-phosphate (R02147, EC 2.4.2.1). Catalysed by purine-nucleoside/S-methyl-5'-thioadenosine phosphorylase / adenosine deaminase: BQ03320.
  Demethylmenaquinol <=> Menaquinol. Demethylmenaquinol + S-Adenosyl-L-methionine <=> Menaquinol + S-Adenosyl-L-homocysteine (R09736, EC 2.1.1.163). Catalysed by demethylmenaquinone methyltransferase / 2-methoxy-6-polyprenyl-1,4-benzoquinol methylase: ubiE.
  Nicotinate D-ribonucleotide <=> Deamino-NAD+. ATP + Nicotinate D-ribonucleotide <=> Diphosphate + Deamino-NAD+ (R03005, EC 2.7.7.18). Catalysed by nicotinate-nucleotide adenylyltransferase: nadD (BQ01490).
  Deamino-NAD+ <=> NAD+. ATP + Deamino-NAD+ + Ammonia <=> AMP + Diphosphate + NAD+ (R00189, EC 6.3.1.5). Catalysed by NAD+ synthase: nadE (BQ06780).
  (Z)-But-2-ene-1,2,3-tricarboxylate <=> (2S,3R)-3-Hydroxybutane-1,2,3-tricarboxylate. (2S,3R)-3-Hydroxybutane-1,2,3-tricarboxylate <=> (Z)-But-2-ene-1,2,3-tricarboxylate + H2O (R04425, EC 4.2.1.99). Catalysed by aconitate hydratase A / 2-methylisocitrate dehydratase: acnA.
  L-Leucine <=> 4-Methyl-2-oxopentanoate. L-Leucine + 2-Oxoglutarate <=> 4-Methyl-2-oxopentanoate + L-Glutamate (R01090, EC 2.6.1.42). Catalysed by branched-chain amino acid aminotransferase: ilvE.
  Oxaloacetate <=> L-Aspartate. L-Aspartate + 2-Oxoglutarate <=> Oxaloacetate + L-Glutamate (R00355, EC 2.6.1.1). Catalysed by aspartate aminotransferase: aatA (BQ09260).
  Anthraniloyl-CoA <=> 2-Methylquinolin-4-ol. Anthraniloyl-CoA + 2 Malonyl-CoA <=> 2-Methylquinolin-4-ol + 3 CO2 + 3 CoA (R12049, EC 2.3.1.-). Catalysed by acyl carrier protein: acpP1 (BQ04540).
  Acetate <=> Acetyl-CoA. ATP + Acetate + CoA <=> AMP + Diphosphate + Acetyl-CoA (R00235, EC 6.2.1.1). Catalysed by acetyl-CoA synthetase: acs (BQ12330).
  Adenosine <=> Inosine. Adenosine + H2O <=> Inosine + Ammonia (R01560, EC 3.5.4.4). Catalysed by purine-nucleoside/S-methyl-5'-thioadenosine phosphorylase / adenosine deaminase: BQ03320.
  Inosine <=> Hypoxanthine. Inosine + Orthophosphate <=> Hypoxanthine + alpha-D-Ribose 1-phosphate (R01863, EC 2.4.2.1). Catalysed by purine-nucleoside/S-methyl-5'-thioadenosine phosphorylase / adenosine deaminase: BQ03320.
  Thiamine <=> Thiamin diphosphate. ATP + Thiamine <=> AMP + Thiamin diphosphate (R00619, EC 2.7.6.2). Catalysed by thiamine pyrophosphokinase: BQ12100.
  2-trans,6-trans-Farnesal <=> Farnesoic acid. 2-trans,6-trans-Farnesal + NAD+ + H2O <=> Farnesoic acid + NADH + H+ (R08146, EC 1.2.1.3). Catalysed by aldehyde dehydrogenase (NAD+): aldA (BQ02840).
  L-Histidine <=> Urocanate. L-Histidine <=> Urocanate + Ammonia (R01168, EC 4.3.1.3). Catalysed by histidine ammonia-lyase: hutH (BQ06730).
  Ammonia <=> L-Glutamine. ATP + L-Glutamate + Ammonia <=> ADP + Orthophosphate + L-Glutamine (R00253, EC 6.3.1.2). Catalysed by glutamine synthetase: glnA1 (BQ02910), glnA2 (BQ07890).
  (2R)-3-Sulfolactate <=> 3-Sulfopyruvate. (2R)-3-Sulfolactate + NAD+ <=> 3-Sulfopyruvate + NADH + H+ (R07136, EC 1.1.1.37). Catalysed by malate dehydrogenase: mdh.
  L-Tyrosine <=> 3-(4-Hydroxyphenyl)pyruvate. L-Tyrosine + 2-Oxoglutarate <=> 3-(4-Hydroxyphenyl)pyruvate + L-Glutamate (R00734, EC 2.6.1.1). Catalysed by aspartate aminotransferase: aatA.
  L-Serine <=> Pyruvate. L-Serine <=> Pyruvate + Ammonia (R00220, EC 4.3.1.17). Catalysed by L-serine dehydratase: sdaA (BQ07090).
  3-Aminopropanal <=> beta-Alanine. 3-Aminopropanal + NAD+ + H2O <=> beta-Alanine + NADH + H+ (R00904, EC 1.2.1.3). Catalysed by aldehyde dehydrogenase (NAD+): aldA.
  UDP-2-acetamido-2-deoxy-alpha-D-ribo-hex-3-uluronate <=> UDP-2-acetamido-3-amino-2,3-dideoxy-alpha-D-glucuronate. UDP-2-acetamido-2-deoxy-alpha-D-ribo-hex-3-uluronate + L-Glutamate <=> UDP-2-acetamido-3-amino-2,3-dideoxy-alpha-D-glucuronate + 2-Oxoglutarate (R10141, EC 2.6.1.98). Catalysed by UDP-2-acetamido-2-deoxy-ribo-hexuluronate aminotransferase: BQ09500.
  1D-myo-Inositol 3-phosphate <=> myo-Inositol. 1D-myo-Inositol 3-phosphate + H2O <=> myo-Inositol + Orthophosphate (R01187, EC 3.1.3.25). Catalysed by myo-inositol-1(or 4)-monophosphatase: BQ02520, suhB (BQ11950).
  N4-Acetylaminobutanal <=> 4-Acetamidobutanoate. N4-Acetylaminobutanal + NAD+ + H2O <=> 4-Acetamidobutanoate + NADH + H+ (R05050, EC 1.2.1.3). Catalysed by aldehyde dehydrogenase (NAD+): aldA.
  gamma-L-Glutamylputrescine <=> gamma-Glutamyl-gamma-aminobutyraldehyde. gamma-L-Glutamylputrescine + H2O + Oxygen <=> gamma-Glutamyl-gamma-aminobutyraldehyde + Ammonia + Hydrogen peroxide (R07415, EC 1.4.3.-). Catalysed by gamma-glutamylputrescine oxidase: BQ02920.
  1-Acyl-sn-glycerol 3-phosphate <=> Phosphatidate. Phosphatidate + CoA <=> 1-Acyl-sn-glycerol 3-phosphate + Acyl-CoA (R02241, EC 2.3.1.51). Catalysed by 1-acyl-sn-glycerol-3-phosphate acyltransferase: plsC (BQ13210).
  2,5-Dioxopentanoate <=> 2-Oxoglutarate. 2,5-Dioxopentanoate + NADP+ + H2O <=> 2-Oxoglutarate + NADPH + H+ (R00264, EC 1.2.1.3). Catalysed by aldehyde dehydrogenase (NAD+): aldA.
  (S)-1-Pyrroline-5-carboxylate <=> L-Proline. L-Proline + NAD+ <=> (S)-1-Pyrroline-5-carboxylate + NADH + H+ (R01248, EC 1.5.1.2). Catalysed by pyrroline-5-carboxylate reductase: proC.
  N-Acetylmuramate <=> N-Acetylmuramic acid alpha-1-phosphate. N-Acetylmuramate + ATP <=> N-Acetylmuramic acid alpha-1-phosphate + ADP (R11024, EC 2.7.1.221). Catalysed by N-acetylmuramate 1-kinase: BQ00270.
  3-Phosphonooxypyruvate <=> O-Phospho-L-serine. O-Phospho-L-serine + 2-Oxoglutarate <=> 3-Phosphonooxypyruvate + L-Glutamate (R04173, EC 2.6.1.52). Catalysed by phosphoserine aminotransferase: serC.
  Phenylpyruvate <=> L-Phenylalanine. L-Phenylalanine + 2-Oxoglutarate <=> Phenylpyruvate + L-Glutamate (R00694, EC 2.6.1.1). Catalysed by aspartate aminotransferase: aatA.
  Prephenate <=> 3-(4-Hydroxyphenyl)pyruvate. Prephenate + NAD+ <=> 3-(4-Hydroxyphenyl)pyruvate + CO2 + NADH + H+ (R01728, EC 1.3.1.12). Catalysed by cyclohexadieny/prephenate dehydrogenase: tyrC.
  L-Ornithine <=> Putrescine. L-Ornithine <=> Putrescine + CO2 (R00670, EC 4.1.1.17). Catalysed by ornithine decarboxylase: odc (BQ10050).
  D-Glucose 1-phosphate <=> D-Glucose 6-phosphate (R08639, EC 5.4.2.2). Catalysed by phosphoglucomutase: pgm.
  Ubiquinone + NADH + H+ => Ubiquinol + NAD+. Ubiquinone + NADH + H+ + 4 H+ <=> Ubiquinol + NAD+ + 4 H+ (R11945, EC 7.1.1.2). Catalysed by NADH-quinone oxidoreductase subunit A: nuoA (BQ05640); NADH-quinone oxidoreductase subunit B: nuoB (BQ05650); NADH-quinone oxidoreductase subunit C: nuoC (BQ05660); NADH-quinone oxidoreductase subunit D: nuoD (BQ05670); NADH-quinone oxidoreductase subunit E: nuoE (BQ05680); NADH-quinone oxidoreductase subunit F: nuoF (BQ05690); NADH-quinone oxidoreductase subunit G: nuoG (BQ05700); NADH-quinone oxidoreductase subunit H: nuoH (BQ05710); NADH-quinone oxidoreductase subunit I: nuoI (BQ05720); NADH-quinone oxidoreductase subunit J: nuoJ (BQ05730); NADH-quinone oxidoreductase subunit K: nuoK (BQ05740); NADH-quinone oxidoreductase subunit L: nuoL (BQ05750); NADH-quinone oxidoreductase subunit M: nuoM (BQ05760); NADH-quinone oxidoreductase subunit N: nuoN (BQ05770).
  D-Ribose 5-phosphate <=> 5-Phospho-alpha-D-ribose 1-diphosphate. ATP + D-Ribose 5-phosphate <=> AMP + 5-Phospho-alpha-D-ribose 1-diphosphate (R01049, EC 2.7.6.1). Catalysed by ribose-phosphate pyrophosphokinase: prsA (BQ03310).
  2-Oxoadipate <=> Glutaryl-CoA. 2-Oxoadipate + CoA + NAD+ <=> Glutaryl-CoA + CO2 + NADH + H+ (R01933, EC 1.2.1.-). Catalysed by dihydrolipoyl dehydrogenase: pdhD2, pdhD1; 2-oxoglutarate dehydrogenase E2 component (dihydrolipoamide succinyltransferase): sucB.
  Malonyl-[acyl-carrier protein] + Hexadecanoyl-[acp] <=> 3-Oxostearoyl-[acp]. Hexadecanoyl-[acp] + Malonyl-[acyl-carrier protein] <=> 3-Oxostearoyl-[acp] + Acyl-carrier protein + CO2 (R07762, EC 2.3.1.179, 2.3.1.41). Catalysed by 3-oxoacyl-[acyl-carrier-protein] synthase I: fabB; 3-oxoacyl-[acyl-carrier-protein] synthase II: fabF1, fabF2, fabF3.
  3-Oxostearoyl-[acp] <=> (3R)-3-Hydroxyoctadecanoyl-[acyl-carrier protein]. 3-Oxostearoyl-[acp] + NADPH + H+ <=> (3R)-3-Hydroxyoctadecanoyl-[acyl-carrier protein] + NADP+ (R07763, EC 1.1.1.100). Catalysed by 3-oxoacyl-[acyl-carrier protein] reductase: fabG.
  (3R)-3-Hydroxyoctadecanoyl-[acyl-carrier protein] <=> (2E)-Octadecenoyl-[acp]. (3R)-3-Hydroxyoctadecanoyl-[acyl-carrier protein] <=> (2E)-Octadecenoyl-[acp] + H2O (R07764, EC 2.3.1.-, 4.2.1.-). Catalysed by 3-hydroxyacyl-[acyl-carrier-protein] dehydratase: fabZ.
  (2E)-Octadecenoyl-[acp] <=> Octadecanoyl-[acyl-carrier protein]. (2E)-Octadecenoyl-[acp] + NADH + H+ <=> Octadecanoyl-[acyl-carrier protein] + NAD+ (R07765, EC 1.3.1.9). Catalysed by enoyl-[acyl-carrier protein] reductase I: fabI1, fabI2.
  Retinol <=> Retinal. Retinol + NAD+ <=> Retinal + NADH + H+ (R02124, EC 1.1.1.1). Catalysed by alcohol dehydrogenase: adh (BQ05280).
  CoA <=> Acyl-carrier protein. CoA + Apo-[acyl-carrier protein] <=> Adenosine 3',5'-bisphosphate + Acyl-carrier protein (R01625, EC 2.7.8.7). Catalysed by holo-[acyl-carrier protein] synthase: acpS (BQ04260).
  L-Glutamate <=> L-Glutamine. L-Glutamine + H2O <=> L-Glutamate + Ammonia (R00256, EC 3.5.1.2, 6.3.5.5). Catalysed by carbamoyl-phosphate synthase large subunit: carB; carbamoyl-phosphate synthase small subunit: carA; phosphoribosylformylglycinamidine synthase subunit PurQ / glutaminase: purQ.
  L-Glutamate <=> D-Glutamate (R00260, EC 5.1.1.3). Catalysed by glutamate racemase: murI (BQ06200).
  2-Oxoglutarate <=> L-Glutamate. L-Glutamate + NAD+ + H2O <=> 2-Oxoglutarate + Ammonia + NADH + H+ (R00243, EC 1.4.1.2). Catalysed by glutamate dehydrogenase: BQ12960.
  (4R)-4-Hydroxy-2-oxoglutarate <=> L-erythro-4-Hydroxyglutamate. L-erythro-4-Hydroxyglutamate + 2-Oxoglutarate <=> (4R)-4-Hydroxy-2-oxoglutarate + L-Glutamate (R05052, EC 2.6.1.1). Catalysed by aspartate aminotransferase: aatA.
  Pyruvate <=> (S)-Lactate. (S)-Lactate + 2 Ferricytochrome c <=> Pyruvate + 2 Ferrocytochrome c + 2 H+ (R00196, EC 1.1.2.3). Catalysed by L-lactate dehydrogenase (cytochrome): lldD (BQ02590).
  Acetate <=> Acetyl adenylate. ATP + Acetate <=> Diphosphate + Acetyl adenylate (R00316, EC 6.2.1.1). Catalysed by acetyl-CoA synthetase: acs.
  Acetyl adenylate <=> Acetyl-CoA. Acetyl adenylate + CoA <=> AMP + Acetyl-CoA (R00236, EC 6.2.1.1). Catalysed by acetyl-CoA synthetase: acs.
  Acetaldehyde <=> Acetate. Acetaldehyde + NAD+ + H2O <=> Acetate + NADH + H+ (R00710, EC 1.2.1.3). Catalysed by aldehyde dehydrogenase (NAD+): aldA.
  alpha-D-Ribose 1,2-cyclic phosphate 5-phosphate <=> D-Ribose 1,5-bisphosphate. alpha-D-Ribose 1,2-cyclic phosphate 5-phosphate + H2O <=> D-Ribose 1,5-bisphosphate (R10205, EC 3.1.4.55). Catalysed by phosphoribosyl 1,2-cyclic phosphate phosphodiesterase: BQ06070.
  Pyruvate <=> Acetyl-CoA. Pyruvate + CoA + NAD+ <=> Acetyl-CoA + CO2 + NADH + H+ (R00209, EC 1.2.1.104). Catalysed by pyruvate dehydrogenase E1 component subunit alpha: pdhA (BQ04910); pyruvate dehydrogenase E1 component subunit beta: pdhB (BQ04920); dihydrolipoyl dehydrogenase: pdhD2, pdhD1; pyruvate dehydrogenase E2 component (dihydrolipoyllysine-residue acetyltransferase): pdhC (BQ04930).
  L-Cysteate <=> 3-Sulfopyruvate. L-Cysteate + 2-Oxoglutarate <=> 3-Sulfopyruvate + L-Glutamate (R02433, EC 2.6.1.1). Catalysed by aspartate aminotransferase: aatA.
  D-Alanine <=> D-Alanyl-D-alanine. ATP + 2 D-Alanine <=> ADP + Orthophosphate + D-Alanyl-D-alanine (R01150, EC 6.3.2.4). Catalysed by D-alanine-D-alanine ligase: ddlB (BQ08830).
  3-Sulfinylpyruvate <=> 3-Sulfino-L-alanine. 3-Sulfino-L-alanine + 2-Oxoglutarate <=> 3-Sulfinylpyruvate + L-Glutamate (R02619, EC 2.6.1.1). Catalysed by aspartate aminotransferase: aatA.
  L-Cysteine + [Enzyme]-cysteine <=> [Enzyme]-S-sulfanylcysteine. [Enzyme]-cysteine + L-Cysteine <=> [Enzyme]-S-sulfanylcysteine + L-Alanine (R07460, EC 2.8.1.7). Catalysed by cysteine desulfurase: nifS1 (BQ05940).
  Mercaptopyruvate <=> L-Cysteine. L-Cysteine + 2-Oxoglutarate <=> Mercaptopyruvate + Glutamate (R00896, EC 2.6.1.1). Catalysed by aspartate aminotransferase: aatA.
  2-Oxoglutarate <=> Succinyl-CoA. 2-Oxoglutarate + CoA + NAD+ <=> Succinyl-CoA + CO2 + NADH + H+ (R08549, EC 1.2.1.105). Catalysed by 2-oxoglutarate dehydrogenase E1 component: sucA; dihydrolipoyl dehydrogenase: pdhD2, pdhD1; 2-oxoglutarate dehydrogenase E2 component (dihydrolipoamide succinyltransferase): sucB.
  D-Glutamate <=> D-Glutamine. D-Glutamine + H2O <=> D-Glutamate + Ammonia (R01579, EC 3.5.1.2). Catalysed by phosphoribosylformylglycinamidine synthase subunit PurQ / glutaminase: purQ.
